Lactobacillus reuteri strain 107k (Tjmoutinho/Lactobacillus), a genome-scale metabolic model of Limosilactobacillus reuteri: subsystems with one or two reactions
The model file names no subsystems; reactions are grouped by the subsystem or pathway that their identifiers have in BiGG, VMH, KEGG or MetaCyc, so a group may be only a fragment of its pathway.

Sphingolipid metabolism
- H2O + LacCer <=> Galactose + Glucocerebroside in the cytosol. beta-D-Galactosyl-1,4-beta-D-glucosylceramide galactohydrolase (EC 3.2.1.23), encoded by 1598_._330_._peg_._1682.
- H2O + LacCer <=> beta D-Galactose + Glucocerebroside in the cytosol. beta-D-Galactosyl-1,4-beta-D-glucosylceramide galactohydrolase (EC 3.2.1.23), encoded by 1598_._330_._peg_._1682.

Biosynthesis of siderophore group nonribosomal peptides
- H2O + Isochorismate => Pyruvate + 2,3-Dihydroxy-2,3-dihydrobenzoate in the cytosol. Isochorismate pyruvate-hydrolase (EC 3.3.2.1), encoded by 1598_._330_._peg_._1370.

Benzoate degradation
- NADP + (S)-3-Hydroxybutyryl-CoA <=> NADPH + H+ + Acetoacetyl-CoA in the cytosol. (S)-3-Hydroxybutanoyl-CoA:NADP+ oxidoreductase (EC 1.1.1.157), encoded by 1598_._330_._peg_._230 or 1598_._330_._peg_._230.
- H+ + 4-Carboxymuconolactone => CO2 + 3-oxoadipate-enol-lactone in the cytosol. 4-Carboxymuconolactone carboxy-lyase (EC 4.1.1.44), encoded by 1598_._330_._peg_._443.

Limonene and pinene degradation
- H2O + NAD + trans-2-Methyl-5-isopropylhexa-2,5-dienal <=> NADH + 2 H+ + trans-2-Methyl-5-isopropylhexa-2,5-dienoic acid in the cytosol. trans-2-Methyl-5-isopropylhexa-2,5-dienal dehydrogenase (EC 1.2.1.-), encoded by 1598_._330_._peg_._1523.
- H2O + NAD + cis-2-Methyl-5-isopropylhexa-2,5-dienal <=> NADH + 2 H+ + cis-2-Methyl-5-isopropylhexa-2,5-dienoic acid in the cytosol. cis-2-Methyl-5-isopropylhexa-2,5-dienal dehydrogenase (EC 1.2.1.-), encoded by 1598_._330_._peg_._1523.

S-adenosyl-L-methionine cycle I
- S-Ribosylhomocysteine => Homocysteine + 4-5-dihydroxy-2-3-pentanedione in the cytosol. S-ribosylhomocysteine lyase (EC 4.4.1.21), encoded by 1598_._330_._peg_._811.

(aminomethyl)phosphonate degradation
- H2O + PPi => 2 Phosphate + H+ in the cytosol. diphosphate phosphohydrolase (EC 3.6.1.1), encoded by 1598_._330_._peg_._393.

Phosphonate and phosphinate metabolism
- CTP + Ciliatine <=> PPi + H+ + CMPciliatine in the cytosol. CTP:ethanolamine-phosphate cytidylyltransferase (EC 2.7.7.14), encoded by 1598_._330_._peg_._1303.

Ascorbate and aldarate metabolism
- D-Mucic acid => H2O + 5-Dehydro-4-deoxy-D-glucarate in the cytosol. galactarate hydro-lyase (5-dehydro-4-deoxy-D-glucarate-forming) (EC 4.2.1.42), encoded by 1598_._330_._peg_._1693.
- Phosphate + H+ + GDP-L-galactose <=> GDP + L-Galactose 1-phosphate in the cytosol. rxn07493 (EC 2.7.7.-, 2.7.7.69), encoded by 1598_._330_._peg_._375.

Taurine and hypotaurine metabolism
- ATP + Acetate <=> ADP + Acetylphosphate in the cytosol. ATP:acetate phosphotransferase (EC 2.7.2.1, 2.7.2.15), encoded by 1598_._330_._peg_._981.
- Phosphate + Acetyl-CoA <=> CoA + Acetylphosphate in the cytosol. acetyl-CoA:phosphate acetyltransferase (EC 2.3.1.8), encoded by 1598_._330_._peg_._1224.

Inositol phosphate metabolism
- H2O + Inositol 1-phosphate => Phosphate + L-Inositol in the cytosol. 1D-myo-Inositol 1-phosphate phosphohydrolase (EC 3.1.3.25), encoded by 1598_._330_._peg_._1508.
- H2O + Inositol 4-phosphate => Phosphate + L-Inositol in the cytosol. 1D-myo-Inositol 4-phosphate phosphohydrolase (EC 3.1.3.25), encoded by 1598_._330_._peg_._1508.

pyruvate fermentation to opines
- H2O + NAD + beta-Alanopine <=> NADH + Pyruvate + H+ + beta-Alanine in the cytosol. N-(D-1-carboxyethyl)-beta-alanine:NAD+ oxidoreductase (beta-alanine-forming) (EC 1.5.1.26), encoded by 1598_._330_._peg_._378.

L-proline biosynthesis II (from arginine)
- H2O + 2 H+ + Citrulline <=> CO2 + NH3 + Ornithine in the cytosol. L-Citrulline N5-carbamoyldihydrolase (EC 3.5.1.20), encoded by 1598_._330_._peg_._1722.

poly(ribitol phosphate) wall teichoic acid biosynthesis I (B. subtilis)
- UDP-N-acetyl-D-mannosamine + Undecaprenyl diphospho N-acetyl-glucosamine <=> UDP + N-Acetyl-beta-D-mannosaminyl-1,4-N-acetyl-D- glucosaminyldiphosphoundecaprenol in the cytosol. UDP-N-acetyl-D-mannosamine:N-acetyl-beta-D-glucosaminyldiphosphoundecaprenol beta-1,4-N-acetylmannosaminyltransferase (EC 2.4.1.187), encoded by 1598_._330_._peg_._679.

Steroid biosynthesis
- S-Adenosyl-L-methionine + Cycloartenol <=> S-Adenosyl-homocysteine + H+ + 24-Methylenecycloartanol in the cytosol. rxn07312 (EC 2.1.1.41), encoded by 1598_._330_._peg_._377.
- S-Adenosyl-L-methionine + Zymosterol <=> S-Adenosyl-homocysteine + H+ + Fecosterol in the cytosol. S-Adenosyl-L-methionine:zymosterol C-methyltransferase (EC 2.1.1.41), encoded by 1598_._330_._peg_._377.

fructan biosynthesis
- 2 Sucrose <=> D-Glucose + 1F-beta-D-Fructosylsucrose in the cytosol. sucrose:sucrose 1'-beta-D-fructosyltransferase (EC 2.4.1.99), encoded by 1598_._330_._peg_._2167.

glycerol degradation I
- Glycerol [cytosol] <=> Glycerol [extracellular]. glycerol transport in/out via diffusion reversible, encoded by 1598_._330_._peg_._108.

citrate lyase activation
- ATP + Dephospho-CoA <=> Adenine + 2'-(5''-triphosphoribosyl)-3'-dephospho-CoA in the cytosol. ATP:3'-dephospho-CoA 5-triphosphoribosyltransferase (EC 2.4.2.52, 2.7.8.25), encoded by 1598_._330_._peg_._1992.

Clavulanic acid biosynthesis
- L-Arginine + Glyceraldehyde3-phosphate <=> Phosphate + H+ + L-N2-(2-Carboxyethyl)arginine in the cytosol. rxn03762 (EC 2.5.1.66), encoded by 1598_._330_._peg_._1412 or 1598_._330_._peg_._2006.

Carbon fixation in photosynthetic organisms
- Sedoheptulose 1,7-bisphosphate <=> Glycerone-phosphate + D-Erythrose4-phosphate in the cytosol. Sedoheptulose 1,7-bisphosphate D-glyceraldehyde-3-phosphate-lyase (EC 4.1.2.-, 4.1.2.13), encoded by 1598_._330_._peg_._1405.
- Phosphate + D-fructose-6-phosphate => H2O + Acetylphosphate + D-Erythrose4-phosphate in the cytosol. D-fructose-6-phosphate D-erythrose-4-phosphate-lyase (adding phosphate; acetyl-phosphate-forming) (EC 4.1.2.22), encoded by 1598_._330_._peg_._115.

Aminobenzoate degradation
- H2O + Benzamide => NH3 + Benzoate in the cytosol. Acylamide aminohydrolase (EC 3.5.1.4), encoded by 1598_._330_._peg_._485.

acetyl-CoA fermentation to butanoate II
- NADP + 3-Hydroxybutanoyl-CoA <=> NADPH + 2 H+ + Acetoacetyl-CoA in the cytosol. (S)-3-Hydroxybutanoyl-CoA:NADP+ oxidoreductase (EC 1.1.1.157, 1.1.1.36), encoded by 1598_._330_._peg_._230.

Synthesis and degradation of ketone bodies
- H2O + Acetyl-CoA + Acetoacetyl-CoA => CoA + H+ + HMG-CoA in the cytosol. acetyl-CoA:acetoacetyl-CoA C-acetyltransferase (thioester-hydrolysing, carboxymethyl-forming) (EC 2.3.3.10, 4.1.3.5), encoded by 1598_._330_._peg_._519.

1,3-propanediol biosynthesis (engineered)
- D-Glucose [extracellular] + H+ [extracellular] <=> D-Glucose [cytosol] + H+ [cytosol]. D-glucose transport in via proton symport, encoded by 1598_._330_._peg_._1216.

Ether lipid metabolism
- CMP + 2 H+ + Plasmenylethanolamine <=> CDPethanolamine + 1-Alkenyl-2-acylglycerol in the cytosol. rxn07261 (EC 2.7.8.1), encoded by 1598_._330_._peg_._1583.
- CDPethanolamine + 1-Alkyl-2-acylglycerol <=> CMP + 2 H+ + 1-Alkyl-2-acylglycerophosphoethanolamine in the cytosol. CDPethanolamine:1-alkyl-2-acylglycerol ethanolaminephosphotransferase (EC 2.7.8.1), encoded by 1598_._330_._peg_._1583.

Lipoic acid metabolism
- ATP + Lipoate <=> PPi + Lipoyl-AMP in the cytosol. ATP:lipoate adenylyltransferase (EC 2.7.7.63), encoded by 1598_._330_._peg_._122.

succinoglycan biosynthesis
- UDP-galactose + Undecaprenylphosphate <=> UMP + alpha-D-Galactosyl-diphosphoundecaprenol in the cytosol. UDP galactose:undecaprenyl-phosphate galactose phosphotransferase (EC 2.7.8.6), encoded by 1598_._330_._peg_._311 or 1598_._330_._peg_._854.

superpathway of chorismate metabolism
- H2O + GTP => Formate + H+ + 7,8-Dihydroneopterin 3'-triphosphate in the cytosol. GTP 7,8-8,9-dihydrolase (EC 3.5.4.16), encoded by 1598_._330_._peg_._1038.
- 1-4-Dihydroxy-2-naphthoate + Farnesylfarnesylgeraniol => CO2 + PPi + 2-Demethylmenaquinol 8 in the cytosol. 1,4-dihydroxy-2-naphthoate octaprenyltransferase (EC 2.5.1.74), no gene assigned.

Polycyclic aromatic hydrocarbon degradation
- H2O + NAD + 1-Hydroxy-2-naphthaldehyde <=> NADH + 2 H+ + 1-Hydroxy-2-naphthoate in the cytosol. rxn03921 (EC 1.2.1.-), encoded by 1598_._330_._peg_._1523.
- H2O + NAD + o-Formylbenzoic acid <=> NADH + 2 H+ + Phthalate in the cytosol. 2-formylbenzoate:NAD+ oxidoreductase (EC 1.2.1.78), encoded by 1598_._330_._peg_._1523.

Lysine degradation
- 2-Oxo-6-aminocaproate => H2O + H+ + delta1-Piperideine-2-carboxylate in the cytosol. 6-Amino-2-oxohexanoate cyclation, no gene assigned.
- H2O + NADP + Lysopine <=> NADPH + Pyruvate + L-Lysine + H+ in the cytosol. N2-(D-1-carboxylethyl)-L-lysine:NADP+ oxidoreductase (L-lysine-forming) (EC 1.5.1.16), encoded by 1598_._330_._peg_._1186 or 1598_._330_._peg_._2385.

Chloroalkane and chloroalkene degradation
- NAD + trans-3-Chloro-2-propene-1-ol <=> NADH + H+ + 3-Chloroallyl aldehyde in the cytosol. trans-3-Chloro-2-propene-1-ol:NAD+ oxidoreductase (EC 1.1.1.1), encoded by 1598_._330_._peg_._1164 or 1598_._330_._peg_._1809 or 1598_._330_._peg_._1856 or 1598_._330_._peg_._814.
- NAD + cis-3-Chloro-2-propene-1-ol <=> NADH + H+ + cis-3-Chloroallyl aldehyde in the cytosol. cis-3-Chloro-2-propene-1-ol:NAD+ oxidoreductase (EC 1.1.1.1), encoded by 1598_._330_._peg_._1164 or 1598_._330_._peg_._1809 or 1598_._330_._peg_._1856 or 1598_._330_._peg_._814.

Phenylalanine, tyrosine and tryptophan biosynthesis
- 5-O--1-Carboxyvinyl-3-phosphoshikimate => Phosphate + Chorismate in the cytosol. 5-O-(1-Carboxyvinyl)-3-phosphoshikimate phosphate-lyase (chorismate-forming) (EC 4.2.3.5), encoded by 1598_._330_._peg_._415.

Flavone and flavonol biosynthesis
- S-Adenosyl-L-methionine + Apigenin <=> S-Adenosyl-homocysteine + H+ + Acacetin in the cytosol. S-Adenosyl-L-methionine:5,7,4'-trihydroxyflavone 4'-O-methyltransferase (EC 2.1.1.75), encoded by 1598_._330_._peg_._257.

rubber biosynthesis
- Isopentenyldiphosphate + Farnesyldiphosphate => PPi + H+ + trans,trans,cis-Geranylgeranyl diphosphate in the cytosol. Farnesyl diphosphate:Isopentenyl diphosphate farnesyl cistransferase (EC 2.5.1.-), encoded by 1598_._330_._peg_._531.

beta-Alanine metabolism
- beta-Alanyl-CoA <=> NH3 + Acrylyl-CoA in the cytosol. beta-alanyl-CoA ammonia-lyase (acryloyl-CoA-forming) (EC 4.3.1.6), encoded by 1598_._330_._peg_._1724.
- L-Aspartate + H+ => CO2 + beta-Alanine in the cytosol. L-aspartate 1-carboxy-lyase (beta-alanine-forming) (EC 4.1.1.11, 4.1.1.15), encoded by 1598_._330_._peg_._2042.

Nitrogen metabolism
- H2O + NADP + Nitrite <=> NADPH + H+ + Nitrate in the cytosol. nitrite:NADP+ oxidoreductase (EC 1.7.1.2, 1.7.1.3), encoded by 1598_._330_._peg_._642.

sophoraflavanone G biosynthesis
- DMAPP + Leachianone G <=> PPi + H+ + Sophoraflavanone G in the cytosol. dimethylallyl-diphosphate:leachianone-G 2''-dimethylallyltransferase (EC 2.5.1.71), encoded by 1598_._330_._peg_._1119.

heterolactic fermentation
- NAD + 6-Phospho-D-gluconate <=> NADH + CO2 + D-Ribulose5-phosphate in the cytosol. rxn11040 (EC 1.1.1.343, 1.1.1.44), encoded by 1598_._330_._peg_._94.

ATP biosynthesis
- ADP [cytosol] + Phosphate [cytosol] + 4 H+ [extracellular] <=> H2O [cytosol] + ATP [cytosol] + 3 H+ [cytosol]. F(1)-ATPase (EC 3.6.3.14, 7.1.2.2), encoded by 1598_._330_._peg_._2000 and 1598_._330_._peg_._2001 and 1598_._330_._peg_._2002 and 1598_._330_._peg_._2003.

D-Alanine metabolism
- L-Alanine <=> D-Alanine in the cytosol. alanine racemase (EC 5.1.1.1), encoded by 1598_._330_._peg_._1388 or (1598_._330_._peg_._1922 or 1598_._330_._peg_._2165).
- ATP + 2 D-Alanine => ADP + Phosphate + H+ + Ala-Ala in the cytosol. D-AlanineD-Alanine ligase (ADP-forming) (EC 6.3.2.4), no gene assigned.

Citrate cycle (TCA cycle)
- L-Malate <=> H2O + Fumarate in the cytosol. (S)-malate hydro-lyase (fumarate-forming) (EC 4.2.1.2), encoded by 1598_._330_._peg_._1813.

Lipopolysaccharide biosynthesis
- CTP + KDO => PPi + H+ + CMP-KDO in the cytosol. CTP:3-deoxy-D-manno-octulosonate cytidylyltransferase (EC 2.7.7.38), encoded by 1598_._330_._peg_._532.

superpathway of methylglyoxal degradation
- D-Lactate + Ubiquinone-8 => Pyruvate + Ubiquinol-8 in the cytosol. D-lactate dehydrogenase (EC 1.1.-.-, 1.1.2.4, 1.1.5.-), encoded by 1598_._330_._peg_._109 or 1598_._330_._peg_._1344 or 1598_._330_._peg_._526 or 1598_._330_._peg_._665.

aerobic respiration I (cytochrome c)
- NADH + H+ + Ubiquinone-8 => NAD + Ubiquinol-8 in the cytosol. dihydronicotinamide adenine dinucleotide-coenzyme Q reductase (EC 1.6.5.2, 1.6.5.3, 1.6.5.9), encoded by 1598_._330_._peg_._930.

dibenzothiophene desulfurization
- H2O + 2'-Hydroxybiphenyl-2-sulfinate <=> Sulfite + 2-Biphenylol in the cytosol. 2'-hydroxybiphenyl-2-sulfinate sulfohydrolase (EC 3.13.1.3), encoded by 1598_._330_._peg_._630.

lactose degradation II
- H2O + 3-Ketolactose <=> beta-D-Glucose + 3-Keto-beta-D-galactose in the cytosol. 3-Ketolactose galactohydrolase (EC 3.2.1.23), encoded by 1598_._330_._peg_._1682.

Toluene degradation
- NAD + (Hydroxymethylphenyl)succinyl-CoA <=> NADH + H+ + Benzoylsuccinyl-CoA in the cytosol. (3S)-3-Hydroxyacyl-CoA:NAD+ oxidoreductase (EC 1.1.1.35), encoded by 1598_._330_._peg_._230.

Carotenoid biosynthesis
- Violaxanthin <=> Neoxanthin in the cytosol. violaxanthin-neoxanthin isomerase (epoxide-opening) (EC 5.3.99.9), encoded by 1598_._330_._peg_._1131 or 1598_._330_._peg_._280.
- 9'-cis-Neoxanthin <=> 9-cis-Violaxanthin in the cytosol. violaxanthin-neoxanthin isomerase (epoxide-opening) (EC 5.3.99.9), encoded by 1598_._330_._peg_._1131 or 1598_._330_._peg_._280.

Cyanoamino acid metabolism
- (Z)-Phenylacetaldehyde oxime <=> H2O + Benzyl cyanide in the cytosol. (Z)-phenylacetaldehyde-oxime hydro-lyase (EC 4.99.1.7), encoded by 1598_._330_._peg_._1388.

Metabolism of xenobiotics by cytochrome P450
- NADH + H+ + Chloral hydrate <=> H2O + NAD + Trichloroethanol in the cytosol. Trichloroethanol:NAD+ oxidoreductase (EC 1.1.1.1), encoded by 1598_._330_._peg_._1164 or 1598_._330_._peg_._1809 or 1598_._330_._peg_._1856 or 1598_._330_._peg_._814.

Glycosphingolipid biosynthesis - ganglio series
- CMP-N-acetylneuraminate + GM3 <=> CMP + H+ + GD3 in the cytosol. CMP-N-acetylneuraminate:alpha-N-acetylneuraminyl-2,3-beta-D-galactoside alpha-2,8-N-acetylneuraminyltransferase (EC 2.4.99.8), encoded by 1598_._330_._peg_._1095.
- H2O + GM1 <=> Galactose + GM2 in the cytosol. D-Galactosyl-N-acetyl-D-galactosaminyl-(N-acetylneuraminyl)-D- galactosyl-D-glucosylceramide galactohydrolase (EC 3.2.1.23), encoded by 1598_._330_._peg_._1682.

Zeatin biosynthesis
- ATP + DMAPP <=> PPi + H+ + Isopentenyl-ATP in the cytosol. 2-Isopentenyl-diphosphate:ATP delta2-isopentenyltransferase (EC 2.5.1.-, 2.5.1.112), encoded by 1598_._330_._peg_._1041.
- ADP + DMAPP <=> PPi + H+ + Isopentenyl-ADP in the cytosol. 2-Isopentenyl-diphosphate:ADP delta2-isopentenyltransferase (EC 2.5.1.-, 2.5.1.112), encoded by 1598_._330_._peg_._1041.

L-lysine biosynthesis V
- NADPH + H+ + N2-Acetyl-L-aminoadipyl-delta-phosphate => NADP + Phosphate + N2-Acetyl-L-aminoadipate semialdehyde in the cytosol. rxn04658 (EC 1.2.1.-), encoded by 1598_._330_._peg_._1523.

Sesquiterpenoid and triterpenoid biosynthesis
- Farnesyldiphosphate <=> PPi + H+ + alpha-Farnesene in the cytosol. (2E,6E)-farnesyl-diphosphate lyase [(3E,6E)-alpha-farnesene-forming] (EC 4.2.3.46), encoded by 1598_._330_._peg_._415.

Drug metabolism - other enzymes
- PRPP + 5-FU <=> PPi + 5-Fluorouridine monophosphate in the cytosol. 5-fluorouridine monophosphate:diphosphate phospho-alpha-D-ribosyl-transferase (EC 2.4.2.10), encoded by 1598_._330_._peg_._275.
- H2O + H+ + 5'-Deoxy-5-fluorocytidine <=> NH3 + Doxifluridine in the cytosol. 5'-deoxy-5-fluorocytidine aminohydrolase (EC 3.5.4.5), encoded by 1598_._330_._peg_._1098 or 1598_._330_._peg_._832 or 1598_._330_._peg_._833.

Styrene degradation
- H2O + Acrylamide => NH3 + Acrylate in the cytosol. AMID5 (EC 3.5.1.4), encoded by 1598_._330_._peg_._485.

C5-Branched dibasic acid metabolism
- CO2 + 2-Oxobutyrate <=> H+ + Methyloxaloacetate in the cytosol. methyloxaloacetate carboxy-lyase (2-oxobutanoate-forming) (EC 4.1.1.3), encoded by 1598_._330_._peg_._749.

Tyrosine metabolism
- NAD + 3,4-Dihydroxyphenylethyleneglycol <=> NADH + H+ + 3,4-Dihydroxymandelaldehyde in the cytosol. 3,4-Dihydroxyphenylethyleneglycol:NAD+ oxidoreductase (EC 1.1.1.1), encoded by 1598_._330_._peg_._1164 or 1598_._330_._peg_._1809 or 1598_._330_._peg_._1856 or 1598_._330_._peg_._814.

sedoheptulose bisphosphate bypass
- ATP + Sedoheptulose7-phosphate <=> ADP + H+ + Sedoheptulose 1,7-bisphosphate in the cytosol. ATP:Sedoheptulose 7-phosphate 1-phosphotransferase (EC 2.7.1.11), encoded by 1598_._330_._peg_._1028 or 1598_._330_._peg_._1854 or 1598_._330_._peg_._2212.

pentose phosphate pathway (oxidative branch) I
- NADP + D-glucose-6-phosphate <=> NADPH + H+ + 6-phospho-D-glucono-1-5-lactone in the cytosol. D-glucose-6-phosphate:NADP+ 1-oxidoreductase (EC 1.1.1.363, 1.1.1.49), encoded by 1598_._330_._peg_._95.

2'-deoxymugineic acid phytosiderophore biosynthesis
- 3 S-Adenosyl-L-methionine <=> 4 H+ + 3 5-Methylthioadenosine + Nicotianamine in the cytosol. S-adenosyl-L-methionine:S-adenosyl-L-methionine 3-amino-3-carboxypropyltransferase (EC 2.5.1.43), encoded by 1598_._330_._peg_._70.

superpathway of pentose and pentitol degradation
- D-Arabinonate <=> H2O + 2-Dehydro-3-deoxy-D-xylonate in the cytosol. D-Arabinonate hydro-lyase (EC 4.2.1.5), encoded by 1598_._330_._peg_._1657.

enterobacterial common antigen biosynthesis
- UDP-N-acetylglucosamine + Undecaprenylphosphate => UMP + Undecaprenyl diphospho N-acetyl-glucosamine in the cytosol. UDP-N-acetyl-D-glucosamine:undecaprenyl-phosphate N-acetyl-D-glucosamine phosphotransferase (EC 2.7.8.33), no gene assigned.